KBase model GCF_000632985.1, a genome-scale metabolic model of Neorickettsia helminthoeca str. Oregon: subsystems with one or two reactions
The model file names no subsystems; reactions are grouped by the subsystem or pathway that their identifiers have in BiGG, VMH, KEGG or MetaCyc, so a group may be only a fragment of its pathway.

Oxidative Phosphorylation
1. succinate dehyrdogenase
   FADH2 + Ubiquinone-8 → FAD + H+ + Ubiquinol-8  (cytosol)
   Genes: (NHE_RS02265 and NHE_RS01585) or NHE_RS00200
2. cytochrome oxidase bd (menaquinol-8: 2 protons)
   0.5 O2 [cytosol] + 2 H+ [cytosol] + Menaquinol 8 [cytosol] → H2O [cytosol] + 2 H+ [extracellular space] + Menaquinone 8 [cytosol]
   Genes: NHE_RS02645 or NHE_RS02640 or NHE_RS00200

(aminomethyl)phosphonate degradation
1. diphosphate phosphohydrolase, EC 3.6.1.1
   H2O + PPi → 2 Phosphate + H+  (cytosol)
   Genes: NHE_RS03110

Transport, Vacuolar
1. H2Ot5
   H2O [cytosol] → H2O [extracellular space]

Purine and Pyrimidine Biosynthesis
1. dihydroorotic acid (menaquinone-8), EC 1.3.3.1
   S-Dihydroorotate + Menaquinone 8 → Orotate + Menaquinol 8  (cytosol)
   Genes: NHE_RS00690

superpathway of phospholipid biosynthesis I (bacteria)
1. acyl-CoA:sn-glycerol-3-phosphate 1-O-acyltransferase, EC 2.3.1.15
   Glycerol-3-phosphate + strcoa → CoA + 1-octadecanoyl-sn-glycerol 3-phosphate  (cytosol)
   Genes: NHE_RS02685 and NHE_RS03135

Carbon fixation in photosynthetic organisms
1. Sedoheptulose 1,7-bisphosphate D-glyceraldehyde-3-phosphate-lyase, EC 4.1.2.-, 4.1.2.13
   Sedoheptulose 1,7-bisphosphate ⇌ Glycerone-phosphate + D-Erythrose4-phosphate  (cytosol)
   Genes: NHE_RS00550
2. D-Fructose 6-phosphate:D-glyceraldehyde-3-phosphate glycolaldehyde transferase, EC 2.2.1.1
   D-fructose-6-phosphate + Glyceraldehyde3-phosphate ⇌ D-Xylulose5-phosphate + D-Erythrose4-phosphate  (cytosol)
   Genes: NHE_RS02985

Peptidoglycan Metabolism
1. Undecaprenyl-diphospho-N-acetylmuramoyl-(N-acetylglucosamine)-, EC 6.3.1.2
   ATP + NH3 + Undecaprenyl-diphospho-N-acetylmuramoyl-(N-acetylglucosamine)-L-alanyl-D-glutamyl-L-lysyl-D-alanyl-D-alanine → ADP + Phosphate + H+ + Undecaprenyl-diphospho-N-acetylmuramoyl-(N-acetylglucosamine)-L-alanyl-D-glutaminyl-L-lysyl-D-alanyl-D-alanine  (cytosol)
   Genes: NHE_RS01490

D-Alanine metabolism
1. D-Alanine:2-oxoglutarate aminotransferase, EC 2.6.1.21
   2-Oxoglutarate + D-Alanine ⇌ Pyruvate + D-Glutamate  (cytosol)
   Genes: NHE_RS03990
2. D-AlanineD-Alanine ligase (ADP-forming), EC 6.3.2.4
   ATP + 2 D-Alanine → ADP + Phosphate + H+ + Ala-Ala  (cytosol)

superoxide radicals degradation
1. Superoxide:superoxide oxidoreductase, EC 1.15.1.1
   2 H+ + 2 O2- → O2 + H2O2  (cytosol)
   Genes: NHE_RS03595

superpathway of chorismate metabolism
1. GTP 7,8-8,9-dihydrolase, EC 3.5.4.16
   H2O + GTP → Formate + H+ + 7,8-Dihydroneopterin 3'-triphosphate  (cytosol)
   Genes: NHE_RS02505
2. 1,4-dihydroxy-2-naphthoate octaprenyltransferase, EC 2.5.1.74
   1-4-Dihydroxy-2-naphthoate + Farnesylfarnesylgeraniol → CO2 + PPi + 2-Demethylmenaquinol 8  (cytosol)

Lysine degradation
1. 6-Amino-2-oxohexanoate cyclation
   2-Oxo-6-aminocaproate → H2O + H+ + delta1-Piperideine-2-carboxylate  (cytosol)

Citric Acid Cycle
1. fumarate reductase, EC 1.3.99.1
   Fumarate + Menaquinol 8 ⇌ Succinate + Menaquinone 8  (cytosol)
   Genes: NHE_RS01585 or NHE_RS00200 or (NHE_RS02265 and NHE_RS01585)
2. fumarate reductase, EC 1.3.99.1
   Fumarate + 2-Demethylmenaquinol 8 ⇌ Succinate + 2-Demethylmenaquinone 8  (cytosol)
   Genes: NHE_RS01585 or NHE_RS00200 or (NHE_RS02265 and NHE_RS01585)

Oxidoreduction of electron transfer metabolites
1. NADH dehydrogenase (ubiquinone-8 & 3.5 protons), EC 1.6.5.3
   NADH [cytosol] + 4.5 H+ [cytosol] + Ubiquinone-8 [cytosol] ⇌ NAD [cytosol] + 3.5 H+ [extracellular space] + Ubiquinol-8 [cytosol]
   Genes: NHE_RS00075 and NHE_RS00235 and NHE_RS01780 and NHE_RS01790 and NHE_RS03500 and NHE_RS02920 and NHE_RS00230 and NHE_RS02700 and NHE_RS02415 and NHE_RS02925 and NHE_RS02400 and NHE_RS01785 and NHE_RS03025 and NHE_RS00065

rubber biosynthesis
1. Farnesyl diphosphate:Isopentenyl diphosphate farnesyl cistransferase, EC 2.5.1.-
   Isopentenyldiphosphate + Farnesyldiphosphate → PPi + H+ + trans,trans,cis-Geranylgeranyl diphosphate  (cytosol)
   Genes: NHE_RS04040

ATP biosynthesis
1. F(1)-ATPase, EC 3.6.3.14, 7.1.2.2
   ADP [cytosol] + Phosphate [cytosol] + 4 H+ [extracellular space] ⇌ H2O [cytosol] + ATP [cytosol] + 3 H+ [cytosol]
   Genes: NHE_RS02510 and NHE_RS03260 and NHE_RS00505

aerobic respiration I (cytochrome c)
1. fumarate reductase complex (i.e. FRD, involved in anaerobic respiration, repressed in aerobic respiration), EC 1.3.5.1, 1.3.99.1
   Succinate + Ubiquinone-8 ⇌ Fumarate + Ubiquinol-8  (cytosol)
   Genes: NHE_RS01585 or NHE_RS00200 or (NHE_RS02265 and NHE_RS01585)

Carbon fixation pathways in prokaryotes
1. Succinate:(acceptor) oxidoreductase, EC 1.3.99.1
   Fumarate + FADH2 → FAD + Succinate + H+  (cytosol)
   Genes: NHE_RS00200 or (NHE_RS02265 and NHE_RS01585)

superpathway of cytosolic glycolysis (plants), pyruvate dehydrogenase and TCA cycle
1. 2-Oxoglutarate dehydrogenase complex, EC 1.2.1.M9, 1.2.4.2, 1.8.1.4
   NAD + CoA + 2-Oxoglutarate ⇌ NADH + CO2 + Succinyl-CoA  (cytosol)
   Genes: NHE_RS02465 or NHE_RS02820 or NHE_RS02335

Nucleotide Metabolism
1. adenylate kinase (Inorganic triphosphate)
   AMP + Triphosphate ⇌ ADP + PPi  (cytosol)
   Genes: NHE_RS01175

superpathway of histidine, purine, and pyrimidine biosynthesis
1. (S)-dihydroorotate:quinone oxidoreductase, EC 1.3.3.1, 1.3.5.2
   S-Dihydroorotate + Ubiquinone-8 → Orotate + Ubiquinol-8  (cytosol)
   Genes: NHE_RS00690

Fatty acid synthesis
1. Fatty acid biosynthesis (n-C18:0)
   16 NADPH + 15 H+ + Acetoacetyl-ACP + 7 Malonyl-acyl-carrierprotein- → 8 H2O + 16 NADP + 7 CO2 + 7 ACP + Octadecanoyl-ACP  (cytosol)

Glyoxylate and dicarboxylate metabolism
1. glycine synthase, EC 1.4.4.2, 1.8.1.4, 2.1.2.10
   NADH + CO2 + NH3 + 5-10-Methylenetetrahydrofolate → NAD + Glycine + Tetrahydrofolate  (cytosol)
2. hydroxypyruvate carboxy-lyase (glycolaldehyde-forming), EC 4.1.1.40
   CO2 + Glycolaldehyde → H+ + Hydroxypyruvate  (cytosol)

L-glutamate degradation V (via hydroxyglutarate)
1. rxn11732, EC 1.1.1.95
   NADH + 2-Oxoglutarate + H+ → NAD + 2-Hydroxyglutarate  (cytosol)

Lipid A-core biosynthesis (E. coli K-12)
1. heptosyltransferase I (LPS core synthesis), EC 2.4.-.-
   3 H+ + kdo2-lipid a + ADP-L-glycero-D-manno-heptose → ADP + heptosyl-kdo2-lipidA  (cytosol)
2. heptosyltransferase II (LPS core synthesis), EC 2.-.-.-
   ADP-L-glycero-D-manno-heptose + heptosyl-kdo2-lipidA → ADP + heptosyl-heptosyl-kdo2-lipidA  (cytosol)

beta-Alanine metabolism
1. L-aspartate 1-carboxy-lyase (beta-alanine-forming), EC 4.1.1.11, 4.1.1.15
   L-Aspartate + H+ → CO2 + beta-Alanine  (cytosol)
2. (R)-Pantoate:beta-alanine ligase (AMP-forming), EC 6.3.2.1
   ATP + beta-Alanine + Pantoate → PPi + AMP + 2 H+ + PAN  (cytosol)

Valine, leucine, and isoleucine metabolism
1. 3-isopropylmalate dehydrogenase
   NAD + 2-Isopropylmalate → NADH + CO2 + 4MOP  (cytosol)
2. acyl-CoA dehydrogenase (isovaleryl-CoA), EC 1.3.99.10
   NADH + H+ + Dimethylacryloyl-CoA → NAD + Isovaleryl-CoA  (cytosol)

Valine, leucine and isoleucine biosynthesis
1. acetyl-CoA:3-methyl-2-oxobutanoate C-acetyltransferase (thioester-hydrolysing, carboxymethyl-forming), EC 2.3.3.13, 4.1.3.12
   H2O + Acetyl-CoA + 3-Methyl-2-oxobutanoate → CoA + H+ + 2-Isopropylmalate  (cytosol)
2. (R)-2,3-Dihydroxy-3-methylpentanoate hydro-lyase, EC 4.2.1.9
   2,3-Dihydroxy-3-methylvalerate → H2O + 3MOP  (cytosol)

Benzoate degradation
1. 4-hydroxybenzoate,NADPH:oxygen oxidoreductase (3-hydroxylating), EC 1.14.13.2, 1.14.13.33
   H2O + NADP + Protocatechuate → NADPH + O2 + H+ + 4-Hydroxybenzoate  (cytosol)
2. 3,4-dihydroxybenzoate carboxy-lyase (catechol-forming), EC 4.1.1.63
   H+ + Protocatechuate → CO2 + Catechol  (cytosol)

Aminobenzoate degradation
1. Anthranilate,NADPH:oxygen oxidoreductase (1,2-hydroxylating, deaminating, decarboxylating), EC 1.14.12.1
   NADP + CO2 + NH3 + Catechol → NADPH + O2 + 3 H+ + Anthranilate  (cytosol)
2. (S)-2-Hydroxy-2-(4-hydroxyphenyl)acetate:oxygen 1-oxidoreductase, EC 1.1.3.19
   CO2 + H2O2 + p-Hydroxybenzaldehyde → O2 + H+ + (S)-4-Hydroxymandelate  (cytosol)

Transport, Inner Membrane
1. manganese transport in via proton symport, EC 2.A.55.-.-
   Mn2+ [extracellular space] + H+ [extracellular space] → Mn2+ [cytosol] + H+ [cytosol]
2. D-glucose transport via PEP:Pyr PTS
   D-Glucose [extracellular space] + Phosphoenolpyruvate [cytosol] → Pyruvate [cytosol] + D-glucose-6-phosphate [cytosol]

Glycerolipid metabolism
1. ATP:glycerol 3-phosphotransferase, EC 2.7.1.30
   ATP + Glycerol → ADP + H+ + Glycerol-3-phosphate  (cytosol)

Phenylalanine metabolism
1. L-Phenylalanine:2-oxoglutarate aminotransferase, EC 2.6.1.1, 2.6.1.5, 2.6.1.57
   L-Glutamate + Phenylpyruvate → 2-Oxoglutarate + L-Phenylalanine  (cytosol)

Caffeine metabolism
1. rxn07758, EC 1.13.12.-
   H2O + NADP + Formaldehyde + XAN → NADPH + O2 + H+ + 3-Methylxanthine  (cytosol)
2. rxn07764, EC 1.13.12.-
   H2O + NADP + Formaldehyde + 3-Methylxanthine → NADPH + O2 + H+ + Theophylline  (cytosol)

Channel-type facilitator
1. potassium transport out via proton antiport, EC 2.A.37.-.-
   H+ [cytosol] + K+ [extracellular space] → H+ [extracellular space] + K+ [cytosol]

Lipids
1. b-ketoacyl synthetase (n-C14:0)
   12 NADPH + Acetyl-CoA + 17 H+ + 6 Malonyl-CoA → 5 H2O + 12 NADP + 7 CoA + 6 CO2 + Myristic acid  (cytosol)

Teichoic acid biosynthesis
1. trans-hexaprenyltranstransferase, EC 2.5.1.-, 2.5.1.30
   Isopentenyldiphosphate + all-trans-Hexaprenyl diphosphate → PPi + H+ + all-trans-Heptaprenyl diphosphate  (cytosol)

Transport, extracellular
1. calcium transport in/out via proton antiporter, EC 2.A.19.-.-
   Ca2+ [extracellular space] + H+ [cytosol] → Ca2+ [cytosol] + H+ [extracellular space]

superpathway of (Kdo)2-lipid A biosynthesis
1. D-arabinose-5-phosphate aldose-ketose-isomerase, EC 5.3.1.13
   D-Ribulose5-phosphate → D-Arabinose5-phosphate  (cytosol)

long-chain fatty acid activation
1. acyl-coenzyme A ligase, EC 6.2.1.3
   ATP + CoA + Myristic acid → PPi + AMP + H+ + Myristoyl-CoA  (cytosol)

superpathway of branched chain amino acid biosynthesis
1. ketol-acid reductoisomerase (2-Acetolactate), EC 1.1.1.86
   NADPH + H+ + 2-Aceto-2-hydroxybutanoate → NADP + 2,3-Dihydroxy-3-methylvalerate  (cytosol)

Synthesis and degradation of ketone bodies
1. acetyl-CoA:acetoacetyl-CoA C-acetyltransferase (thioester-hydrolysing, carboxymethyl-forming), EC 2.3.3.10, 4.1.3.5
   H2O + Acetyl-CoA + Acetoacetyl-CoA → CoA + H+ + HMG-CoA  (cytosol)

Biosynthesis of vancomycin group antibiotics
1. 4-hydroxyphenylpyruvate:oxygen oxidoreductase (decarboxylating), EC 1.13.11.46
   CO2 + (S)-4-Hydroxymandelate → O2 + p-hydroxyphenylpyruvate  (cytosol)

C5-Branched dibasic acid metabolism
1. propanoyl-CoA:glyoxylate C-propanoyltransferase (thioester-hydrolysing, 2-carboxyethyl-forming), EC 2.3.3.11
   CoA + H+ + 2-Hydroxyglutarate → H2O + Glyoxalate + Propionyl-CoA  (cytosol)

Fatty Acid Degradation
1. Acetyl-CoA:acetyl-CoA C-acetyltransferase, EC 2.3.1.9
   2 Acetyl-CoA → CoA + Acetoacetyl-CoA  (cytosol)

L-lysine biosynthesis I
1. L-Aspartate-4-semialdehyde hydro-lyase (adding pyruvate and cyclizing), EC 4.2.1.52
   Pyruvate + L-Aspartate4-semialdehyde → 2 H2O + H+ + Dihydrodipicolinate  (cytosol)

Proline Metabolism
1. D1-pyrroline-5-carboxylate dehydrogenase, mitochondrial
   NADPH + L-Glutamate + 2 H+ → H2O + NADP + L-Glutamate5-semialdehyde  (cytosol)